One subsystem of L_lactis_NZ9000 (DriesClose/Validation-PaRMMoSaHN), a genome-scale metabolic model of an organism or community that the file does not name: 22 reactions and 10 genes.

1. L-Tryptophan:2-oxoglutarate aminotransferase, EC 2.6.1.1, 2.6.1.57, 2.6.1.27
   2-Oxoglutarate + L-Tryptophan <-> L-Glutamate + Indolepyruvate  (cytosol)
   Genes: KDHFCO_00365 or KDHFCO_00920 or KDHFCO_10455
   KEGG R00684; MetaNetX MNXR104947

2. L-Phenylalanine:2-oxoglutarate aminotransferase, EC 2.6.1.1, 2.6.1.57, 2.6.1.27
   2-Oxoglutarate + L-Phenylalanine <-> L-Glutamate + Phenylpyruvate  (cytosol)
   Genes: KDHFCO_00365 or KDHFCO_00920 or KDHFCO_10455
   MetaNetX MNXR102631

3. 5-Hydroxy-L-tryptophan:2-oxoglutarate aminotransferase, EC 2.6.1.1, 2.6.1.57, 2.6.1.27
   2-Oxoglutarate + 5-Hydroxy-L-tryptophan <-> L-Glutamate + 5-Hydroxyindolepyruvate  (cytosol)
   Genes: KDHFCO_00365 or KDHFCO_00920 or KDHFCO_10455
   MetaNetX MNXR107675

4. L-phenylalanine:pyruvate aminotransferase, EC 2.6.1.58
   Pyruvate + L-Phenylalanine <-> L-Alanine + Phenylpyruvate  (cytosol)
   MetaNetX MNXR106646

5. L-tyrosine:pyruvate aminotransferase, EC 2.6.1.58
   Pyruvate + L-Tyrosine <-> L-Alanine + p-hydroxyphenylpyruvate  (cytosol)

6. Ethanol:NAD+ oxidoreductase, EC 1.1.1.1
   NAD + Ethanol <-> H+ + NADH + Acetaldehyde  (cytosol)
   Genes: KDHFCO_04990 or KDHFCO_12640
   KEGG R00754; MetaNetX MNXR95725

7. Glycerol:NAD+ oxidoreductase, EC 1.1.1.1
   NAD + Glycerol <-> H+ + NADH + D-Glyceraldehyde  (cytosol)
   Genes: KDHFCO_01455 or KDHFCO_01865 or KDHFCO_04990 or KDHFCO_06540 or KDHFCO_10675 or KDHFCO_12640
   KEGG R01036; MetaNetX MNXR95709

8. Retinol:NAD+ oxidoreductase, EC 1.1.1.1
   NAD + Retinol <-> H+ + NADH + Retinal  (cytosol)
   Genes: KDHFCO_00495 or KDHFCO_04990 or KDHFCO_12640
   KEGG R02124; MetaNetX MNXR103439

9. Propane-1,3-diol:NAD+ 1-oxidoreductase, EC 1.1.1.1
   H+ + NADH + Propanal <-> NAD + Optal  (cytosol)
   Genes: KDHFCO_04990 or KDHFCO_12640
   KEGG R02377; MetaNetX MNXR95727

10. Phenylethylalcohol:NAD+ oxidoreductase, EC 1.1.1.1
   NAD + 2-phenylethanol <-> H+ + NADH + alpha-Tolualdehyde  (cytosol)
   Genes: KDHFCO_04990 or KDHFCO_12640
   KEGG R02611; MetaNetX MNXR95722

11. 4-Hydroxyphenylethanol:NAD+ oxidoreductase, EC 1.1.1.1
   NAD + Tyrosol <-> H+ + NADH + 4-Hydroxyphenylacetaldehyde  (cytosol)
   Genes: KDHFCO_04990 or KDHFCO_12640
   KEGG R04304; MetaNetX MNXR108795

12. rxn03282, EC 1.1.1.1
   NAD + 5beta-Cholestane-3alpha,7alpha,26-triol <-> H+ + NADH + 3alpha,7alpha-Dihydroxy-5beta-cholestan-26-al  (cytosol)
   Genes: KDHFCO_04990 or KDHFCO_12640
   KEGG R04805; MetaNetX MNXR109129

13. 3,4-Dihydroxyphenylethyleneglycol:NAD+ oxidoreductase, EC 1.1.1.1
   NAD + 3,4-Dihydroxyphenylethyleneglycol <-> H+ + NADH + 3,4-Dihydroxymandelaldehyde  (cytosol)
   Genes: KDHFCO_04990 or KDHFCO_12640
   KEGG R04880; MetaNetX MNXR94833

14. 3-Methylbutanol:NAD(P) oxidoreductase, EC 1.1.1.1
   NAD + Isoamyl alcohol <-> H+ + NADH + 3-Methylbutanal  (cytosol)
   Genes: KDHFCO_04990 or KDHFCO_12640
   MetaNetX MNXR95720

15. 1-hydroxymethylnaphthalene:NAD+ oxidoreductase, EC 1.1.1.1
   NAD + 1-Naphthalenemethanol <-> H+ + NADH + 1-Naphthaldehyde  (cytosol)
   Genes: KDHFCO_04990 or KDHFCO_12640
   KEGG R06917; MetaNetX MNXR110642

16. (2-naphthyl)methanol:NAD+ oxidoreductase, EC 1.1.1.1
   NAD + (2-Naphthyl)methanol <-> H+ + NADH + 2-Naphthaldehyde  (cytosol)
   Genes: KDHFCO_04990 or KDHFCO_12640
   KEGG R06927; MetaNetX MNXR110652

17. Trichloroethanol:NAD+ oxidoreductase, EC 1.1.1.1
   H+ + NADH + Chloral hydrate -> H2O + NAD + Trichloroethanol  (cytosol)
   Genes: KDHFCO_04990 or KDHFCO_12640
   KEGG R07105; MetaNetX MNXR110813

18. alcophosphamide:NAD+ oxidoreductase, EC 1.1.1.1
   H+ + NADH + Aldophosphamide <-> NAD + Alcophosphamide  (cytosol)
   Genes: KDHFCO_04990 or KDHFCO_12640
   KEGG R08281; MetaNetX MNXR111836

19. 2-phenyl-1,3-propanediol monocarbamate:NAD+ oxidoreductase, EC 1.1.1.1
   NAD + 2-Phenyl-1,3-propanediol monocarbamate <-> H+ + NADH + 3-Carbamoyl-2-phenylpropionaldehyde  (cytosol)
   Genes: KDHFCO_04990 or KDHFCO_12640
   KEGG R08306; MetaNetX MNXR111858

20. 4-hydroxy-5-phenyltetrahydro-1,3-oxazin-2-one:NAD+ oxidoreductase, EC 1.1.1.1
   NAD + 4-Hydroxy-5-phenyltetrahydro-1,3-oxazin-2-one <-> H+ + NADH + 5-Phenyl-1,3-oxazinane-2,4-dione  (cytosol)
   Genes: KDHFCO_04990 or KDHFCO_12640
   KEGG R08310; MetaNetX MNXR111862

21. trans-3-Chloro-2-propene-1-ol:NAD+ oxidoreductase, EC 1.1.1.1
   NAD + trans-3-Chloro-2-propene-1-ol <-> H+ + NADH + 3-Chloroallyl aldehyde  (cytosol)
   Genes: KDHFCO_04990 or KDHFCO_12640
   KEGG R05233; MetaNetX MNXR109409

22. cis-3-Chloro-2-propene-1-ol:NAD+ oxidoreductase, EC 1.1.1.1
   NAD + cis-3-Chloro-2-propene-1-ol <-> H+ + NADH + cis-3-Chloroallyl aldehyde  (cytosol)
   Genes: KDHFCO_04990 or KDHFCO_12640
   KEGG R05234; MetaNetX MNXR109410

Genes: KDHFCO_00365, KDHFCO_00920, KDHFCO_10455, KDHFCO_04990, KDHFCO_12640, KDHFCO_01455, KDHFCO_01865, KDHFCO_06540, KDHFCO_10675, KDHFCO_00495

Subsystem: L-tyrosine degradation III